M4_S151.asm1 (Gibbons-Lab/2023_cdiff_venturelli): Glutamate metabolism
Organism: an organism or community that the file does not name
5 reactions and 13 genes.
The model file names no subsystems; reactions are grouped by the subsystem or pathway that their identifiers have in BiGG, VMH, KEGG or MetaCyc, so a group may be only a fragment of its pathway.

- ATP + L-Glutamate + Ammonium => ADP + L-Glutamine + H+ + Phosphate in the cytosol. Glutamine synthetase (EC 6.3.1.2), encoded by M4_S151_k141_9_163.
- L-Glutamine + H2O => L-Glutamate + Ammonium in the cytosol. Glutaminase (EC 1.4.1.13, 1.4.7.1, 3.5.1.2, 3.5.1.38, 4.3.3.6, 6.3.4.2, 6.3.5.2, 6.3.5.4, 6.3.5.5), encoded by M4_S151_k141_15_101 or M4_S151_k141_15_3 or M4_S151_k141_36_2 or M4_S151_k141_36_3 or M4_S151_k141_52_15 or M4_S151_k141_63_44 or M4_S151_k141_65_46 or M4_S151_k141_67_1 or M4_S151_k141_67_2.
- L-Glutamate + H2O + NAD+ <=> 2-Oxoglutarate + H+ + NADH + Ammonium in the cytosol. Glutamate dehydrogenase  NAD (EC 1.4.1.2, 1.4.1.3, 1.4.1.4), encoded by M4_S151_k141_52_33.
- 2-Oxoglutarate + L-Glutamine + H+ + NADH => 2 L-Glutamate + NAD+ in the cytosol. Glutamate synthase  NADH2 (EC 1.4.1.14), encoded by M4_S151_k141_15_101 or M4_S151_k141_21_204 or M4_S151_k141_9_167.
- 2-Oxoglutarate + L-Glutamine + H+ + NADPH => 2 L-Glutamate + NADP+ in the cytosol. Glutamate synthase (NADPH) (EC 1.4.1.13), encoded by M4_S151_k141_15_101 or M4_S151_k141_21_204 or M4_S151_k141_9_167.

Genes: M4_S151_k141_9_163, M4_S151_k141_52_33, M4_S151_k141_15_101, M4_S151_k141_15_3, M4_S151_k141_36_2, M4_S151_k141_36_3, M4_S151_k141_52_15, M4_S151_k141_63_44, M4_S151_k141_65_46, M4_S151_k141_67_1, M4_S151_k141_67_2, M4_S151_k141_21_204, M4_S151_k141_9_167